One subsystem of Path2Models BMID000000140224, a genome-scale metabolic model of Polynucleobacter necessarius subsp. asymbioticus (strain DSM 18221 / CIP 109841 / QLW-P1DMWA-1): 10 reactions and 12 genes.
The model assigns no subsystems; reactions are grouped by the KEGG pathway of their KEGG reaction, so a group may be only a fragment of its pathway. Arrows are two-way because the pipeline did not curate directions.

- H2O + R-S-Glutathione <=> H(+) + R-S-Cysteinylglycine + L-glutamate in the intracellular. (5-Glutamyl)-peptide:amino-acid 5-glutamyltransferase (EC 2.3.2.2), encoded by ggt or PNUC_RS06115. KEGG R03916.
- H2O + R-S-Cysteinylglycine <=> S-alkyl-L-cysteine + glycine in the intracellular. R04951 (EC 3.4.11.1, 3.4.11.2, 3.4.11.23, 3.4.13.-), encoded by pepN or PNUC_RS03255. KEGG R04951.
- H(+) + glutathione + ADP + phosphate <=> glycine + ATP + L-gamma-glutamyl-L-cysteinate(1-) in the intracellular. gamma-L-glutamyl-L-cysteine:glycine ligase (ADP-forming) (EC 6.3.2.3), encoded by gshB. KEGG R00497.
- H(+) + L-gamma-glutamyl-L-cysteinate(1-) + ADP + phosphate <=> ATP + L-cysteine zwitterion + L-glutamate in the intracellular. L-glutamate:L-cysteine gamma-ligase (ADP-forming) (EC 6.3.2.2), encoded by gshA. KEGG R00894.
- H2O + L-cysteinylglycine <=> glycine + L-cysteine zwitterion in the intracellular. L-cysteinylglycine dipeptidase (EC 3.4.11.1, 3.4.11.2, 3.4.11.23, 3.4.13.-, 3.4.13.18, 3.4.13.3), encoded by pepN or PNUC_RS03255. KEGG R00899.
- H2O + glutathione <=> L-cysteinylglycine + L-glutamate in the intracellular. glutathione gamma-glutamylaminopeptidase (EC 2.3.2.2, 3.4.11.4, 3.4.19.13), encoded by ggt or PNUC_RS06115. KEGG R00494.
- H(+) + an L-amino acid + glutathione <=> 5-L-glutamyl amino acid + L-cysteinylglycine in the intracellular. glutathione:L-amino-acid 5-glutamyltransferase (EC 2.3.2.2), encoded by ggt or PNUC_RS06115. KEGG R01262.
- CO(2) + 2-oxoglutarate + NADPH <=> NADP(+) + isocitrate(3-) in the intracellular. Isocitrate:NADP+ oxidoreductase (decarboxylating) (EC 1.1.1.42), encoded by PNUC_RS01920. KEGG R00267.
- hexyl group + R-S-Glutathione <=> glutathione + RX in the intracellular. RX:glutathione R-transferase (EC 2.5.1.18), encoded by PNUC_RS03920 or PNUC_RS06395 or PNUC_RS09320 or PNUC_RS10285. KEGG R03522.
- hydrogen peroxide + 2 glutathione <=> glutathione disulfide(2-) + 2 H2O in the intracellular. glutathione:hydrogen-peroxide oxidoreductase (EC 1.11.1.9), encoded by PNUC_RS10205. KEGG R00274.

Genes: pepN, PNUC_RS03255, ggt, PNUC_RS06115, PNUC_RS10205, PNUC_RS01920, gshB, gshA, PNUC_RS03920, PNUC_RS06395, PNUC_RS09320, PNUC_RS10285

Subsystem: Glutathione metabolism